Pathway: Nucleotide metabolism - Thermococcus siculi
KEGG pathway tsl01232
Organism: Thermococcus siculi (Prokaryotes > Archaea > Methanobacteriota > Thermococcus)
The steps and any description are KEGG's general ones. This genome's genes are matched to them by orthology.
Class: Pathway map

Pyrimidine ribonucleotide biosynthesis, UMP => UDP/UTP,CDP/CTP (module M00052, complete in this genome)
(1) UMP <=> UDP. ATP + UMP <=> ADP + UDP (R00158, EC 2.7.4.22). Catalysed by uridylate kinase: A3L11_00570.
(2) UDP <=> UTP. ATP + UDP <=> ADP + UTP (R00156, EC 2.7.4.6). Catalysed by nucleoside-diphosphate kinase: A3L11_09745.
(3) UTP => CTP. ATP + UTP + Ammonia <=> ADP + Orthophosphate + CTP (R00571, EC 6.3.4.2). Catalysed by CTP synthase: pyrG (A3L11_06390). Alternatively: ATP + UTP + L-Glutamine + H2O <=> ADP + Orthophosphate + CTP + L-Glutamate (R00573, EC 6.3.4.2). Catalysed by CTP synthase: pyrG.
(4) CTP <=> CDP. ATP + CDP <=> ADP + CTP (R00570, EC 2.7.4.6). Catalysed by nucleoside-diphosphate kinase: A3L11_09745.

Adenine ribonucleotide biosynthesis, IMP => ADP,ATP (module M00049, complete in this genome)
(1) IMP => N6-(1,2-Dicarboxyethyl)-AMP. GTP + IMP + L-Aspartate <=> GDP + Orthophosphate + N6-(1,2-Dicarboxyethyl)-AMP (R01135, EC 6.3.4.4). Catalysed by adenylosuccinate synthase: A3L11_09440.
(2) N6-(1,2-Dicarboxyethyl)-AMP => AMP. N6-(1,2-Dicarboxyethyl)-AMP <=> Fumarate + AMP (R01083, EC 4.3.2.2). Catalysed by adenylosuccinate lyase: A3L11_09550.
(3) AMP <=> ADP. ATP + AMP <=> 2 ADP (R00127, EC 2.7.4.3). Catalysed by adenylate kinase: A3L11_04905, A3L11_05295, A3L11_08840; adenylate kinase: A3L11_07480.
(4) ADP <=> ATP. ATP + NDP <=> ADP + Nucleoside triphosphate (R00331, EC 2.7.4.6). Catalysed by nucleoside-diphosphate kinase: A3L11_09745.

Deoxyribonucleotide biosynthesis, ADP/GDP/CDP/UDP => dATP/dGTP/dCTP/dUTP (module M00053, partly present)
(1) ADP => dADP. dADP + Thioredoxin disulfide + H2O <=> Thioredoxin + ADP (R02017, EC 1.17.4.1). Catalysed by ribonucleoside-diphosphate reductase alpha chain: A3L11_03465.
(2) dADP <=> dATP. ATP + dADP <=> ADP + dATP (R01137, EC 2.7.4.6). Catalysed by nucleoside-diphosphate kinase: A3L11_09745.
(3) New starting compound: GDP => dGDP. dGDP + Thioredoxin disulfide + H2O <=> GDP + Thioredoxin (R02019, EC 1.17.4.1). Catalysed by ribonucleoside-diphosphate reductase alpha chain: A3L11_03465.
(4) dGDP <=> dGTP. ATP + dGDP <=> ADP + dGTP (R01857, EC 2.7.4.6). Catalysed by nucleoside-diphosphate kinase: A3L11_09745.
(5) New starting compound: CDP => dCDP. dCDP + Thioredoxin disulfide + H2O <=> Thioredoxin + CDP (R02024, EC 1.17.4.1). Catalysed by ribonucleoside-diphosphate reductase alpha chain: A3L11_03465.
(6) dCDP <=> dCTP. ATP + dCDP <=> ADP + dCTP (R02326, EC 2.7.4.6). Catalysed by nucleoside-diphosphate kinase: A3L11_09745.
(7) New starting compound: UDP <=> dUDP. dUDP + Thioredoxin disulfide + H2O <=> Thioredoxin + UDP (R02018, EC 1.17.4.1). Catalysed by ribonucleoside-diphosphate reductase alpha chain: A3L11_03465.
(8) dUDP <=> dUTP. ATP + dUDP <=> ADP + dUTP (R02331, EC 2.7.4.6). Catalysed by nucleoside-diphosphate kinase: A3L11_09745.

Pyrimidine deoxyribonucleotide biosynthesis, UDP => dTTP (module M00938, partly present)
(1) UDP <=> dUDP. Reaction R02018 (A3L11_03465), as in step 7 of module M00053.
(2) dUDP <=> dUTP. Reaction R02331 (A3L11_09745), as in step 8 of module M00053.
(3) dUTP => dUMP. Reaction R02100. No gene is listed for this step.
(4) dUMP => dTMP. 5,10-Methylenetetrahydrofolate + dUMP + NADPH + H+ <=> Tetrahydrofolate + dTMP + NADP+ (R06613, EC 2.1.1.148). Catalysed by thymidylate synthase (FAD): A3L11_06865.
(5) dTMP => dTDP. ATP + dTMP <=> ADP + dTDP (R02094, EC 2.7.4.9). Catalysed by dTMP kinase: A3L11_05915.
(6) dTDP <=> dTTP. ATP + dTDP <=> ADP + dTTP (R02093, EC 2.7.4.6). Catalysed by nucleoside-diphosphate kinase: A3L11_09745.

Guanine ribonucleotide biosynthesis, IMP => GDP,GTP (module M00050, partly present)
(1) IMP => Xanthosine 5'-phosphate. IMP + NAD+ + H2O <=> Xanthosine 5'-phosphate + NADH + H+ (R01130, EC 1.1.1.205). Catalysed by IMP dehydrogenase: A3L11_03765.
(2) Xanthosine 5'-phosphate => GMP. ATP + Xanthosine 5'-phosphate + Ammonia <=> AMP + Diphosphate + GMP (R01230, EC 6.3.5.2). Catalysed by GMP synthase (glutamine-hydrolysing): A3L11_03865, A3L11_03880. Alternatively: ATP + Xanthosine 5'-phosphate + L-Glutamine + H2O <=> AMP + Diphosphate + GMP + L-Glutamate (R01231, EC 6.3.5.2). Catalysed by GMP synthase (glutamine-hydrolysing): A3L11_03865, A3L11_03880.
(3) GMP <=> GDP. Reaction R00332. No gene is listed for this step.
(4) GDP <=> GTP. ATP + GDP <=> ADP + GTP (R00330, EC 2.7.4.6). Catalysed by nucleoside-diphosphate kinase: A3L11_09745.

Guanine ribonucleotide degradation, GMP => Urate (module M00959, partly present)
(1) GMP => Guanosine. GMP + H2O <=> Guanosine + Orthophosphate (R01227, EC 3.1.3.5). Catalysed by 5'/3'-nucleotidase: A3L11_07665.
(2) Guanosine <=> Guanine. Guanosine + Orthophosphate <=> Guanine + alpha-D-Ribose 1-phosphate (R02147, EC 2.4.2.15). Catalysed by guanosine phosphorylase: A3L11_05085.
(3) Guanine => Xanthine. Guanine + H2O <=> Xanthine + Ammonia (R01676, EC 3.5.4.3). Catalysed by guanine deaminase: A3L11_00340.
(4) Xanthine => Urate. Reaction R02103 or R02107. No gene is listed for this step.

Further reactions
- IMP => Inosine. IMP + H2O <=> Inosine + Orthophosphate (R01126, EC 3.1.3.5). Catalysed by 5'/3'-nucleotidase: A3L11_07665.
- AMP => Adenosine. AMP + H2O <=> Adenosine + Orthophosphate (R00183, EC 3.1.3.5). Catalysed by 5'/3'-nucleotidase: A3L11_07665.
- AMP => Adenine. AMP + Orthophosphate <=> Adenine + D-Ribose 1,5-bisphosphate (R10836, EC 2.4.2.57). Catalysed by AMP phosphorylase: A3L11_10085.
- dGMP => Deoxyguanosine. dGMP + H2O <=> Deoxyguanosine + Orthophosphate (R01968, EC 3.1.3.5). Catalysed by 5'/3'-nucleotidase: A3L11_07665.
- Uracil => UMP. UMP + Diphosphate <=> Uracil + 5-Phospho-alpha-D-ribose 1-diphosphate (R00966, EC 2.4.2.9). Catalysed by uracil phosphoribosyltransferase: A3L11_05330.
- UMP => Uridine. UMP + H2O <=> Uridine + Orthophosphate (R00963, EC 3.1.3.5). Catalysed by 5'/3'-nucleotidase: A3L11_07665.
- UMP => Uracil. UMP + Orthophosphate <=> Uracil + D-Ribose 1,5-bisphosphate (R10838, EC 2.4.2.57). Catalysed by AMP phosphorylase: A3L11_10085.
- Uridine <=> Uracil. Uridine + Orthophosphate <=> Uracil + alpha-D-Ribose 1-phosphate (R01876, EC 2.4.2.3). Catalysed by uridine phosphorylase: A3L11_05105.
- CMP => Cytidine. CMP + H2O <=> Cytidine + Orthophosphate (R00511, EC 3.1.3.5). Catalysed by 5'/3'-nucleotidase: A3L11_07665.
- Cytidine => CMP. ATP + Cytidine <=> ADP + CMP (R00513, EC 2.7.1.213). Catalysed by cytidine kinase: A3L11_02800.
- CMP <=> CDP. ATP + CMP <=> ADP + CDP (R00512, EC 2.7.4.25). Catalysed by CMP/dCMP kinase: A3L11_04920.
- CMP => Cytosine. CMP + Orthophosphate <=> Cytosine + D-Ribose 1,5-bisphosphate (R10837, EC 2.4.2.57). Catalysed by AMP phosphorylase: A3L11_10085.
- dCMP => dUMP. dCMP + H2O <=> dUMP + Ammonia (R01663, EC 3.5.4.12). Catalysed by dCMP deaminase: A3L11_00420.
- dUMP => dUDP. ATP + dUMP <=> ADP + dUDP (R02098, EC 2.7.4.9). Catalysed by dTMP kinase: A3L11_05915.
- dUMP => Deoxyuridine. dUMP + H2O <=> Deoxyuridine + Orthophosphate (R02102, EC 3.1.3.5). Catalysed by 5'/3'-nucleotidase: A3L11_07665.
- Deoxyuridine => dUMP. ATP + Deoxyuridine <=> ADP + dUMP (R02099, EC 2.7.1.21). Catalysed by thymidine kinase: A3L11_01185.
- dCMP => Deoxycytidine. dCMP + H2O <=> Deoxycytidine + Orthophosphate (R01664, EC 3.1.3.5). Catalysed by 5'/3'-nucleotidase: A3L11_07665.
- dCMP <=> dCDP. ATP + dCMP <=> ADP + dCDP (R01665, EC 2.7.4.25). Catalysed by CMP/dCMP kinase: A3L11_04920.
- dCTP => dUTP. dCTP + H2O <=> dUTP + Ammonia (R02325, EC 3.5.4.13). Catalysed by dCTP deaminase: A3L11_05970.
- dTMP => Thymidine. dTMP + H2O <=> Thymidine + Orthophosphate (R01569, EC 3.1.3.5). Catalysed by 5'/3'-nucleotidase: A3L11_07665.
- Thymidine => dTMP. ATP + Thymidine <=> ADP + dTMP (R01567, EC 2.7.1.21). Catalysed by thymidine kinase: A3L11_01185.
- dTTP => dTMP. dTTP + H2O <=> dTMP + Diphosphate (R11323, EC 3.6.1.-). Catalysed by nucleoside triphosphate pyrophosphatase: A3L11_10345.
- Xanthosine 5'-phosphate => Xanthosine. Xanthosine 5'-phosphate + H2O <=> Xanthosine + Orthophosphate (R02719, EC 3.1.3.5). Catalysed by 5'/3'-nucleotidase: A3L11_07665.
- ATP => ADP. ATP + H2O <=> ADP + Orthophosphate (R00086, EC 3.6.1.15). Catalysed by nucleoside-triphosphatase: A3L11_09570.
- UTP => UMP. UTP + H2O <=> UMP + Diphosphate (R00662, EC 3.6.1.-). Catalysed by nucleoside triphosphate pyrophosphatase: A3L11_10345.
- CTP => CMP. CTP + H2O <=> CMP + Diphosphate (R00515, EC 3.6.1.-). Catalysed by nucleoside triphosphate pyrophosphatase: A3L11_10345.
- XTP => Xanthosine 5'-phosphate. XTP + H2O <=> Xanthosine 5'-phosphate + Diphosphate (R02720, EC 3.6.1.66). Catalysed by XTP/dITP diphosphohydrolase: A3L11_02400.
- dIDP <=> dITP. ATP + dIDP <=> ADP + dITP (R03530, EC 2.7.4.6). Catalysed by nucleoside-diphosphate kinase: A3L11_09745.
- dITP => 2'-Deoxyinosine 5'-phosphate. dITP + H2O <=> 2'-Deoxyinosine 5'-phosphate + Diphosphate (R03531, EC 3.6.1.66). Catalysed by XTP/dITP diphosphohydrolase: A3L11_02400.
- 2'-Deoxyinosine 5'-phosphate => Deoxyinosine. 2'-Deoxyinosine 5'-phosphate + H2O <=> Deoxyinosine + Orthophosphate (R12958, EC 3.1.3.5). Catalysed by 5'/3'-nucleotidase: A3L11_07665.
- IDP <=> ITP. ATP + IDP <=> ADP + ITP (R00722, EC 2.7.4.6). Catalysed by nucleoside-diphosphate kinase: A3L11_09745.
- dAMP <=> dADP. ATP + dAMP <=> ADP + dADP (R01547, EC 2.7.4.3). Catalysed by adenylate kinase: A3L11_04905, A3L11_05295, A3L11_08840; adenylate kinase: A3L11_07480.
- dAMP => Deoxyadenosine. dAMP + H2O <=> Deoxyadenosine + Orthophosphate (R02088, EC 3.1.3.5). Catalysed by 5'/3'-nucleotidase: A3L11_07665.

Modules complete in this genome
- Adenine ribonucleotide biosynthesis, IMP => ADP,ATP (M00049)
- Pyrimidine ribonucleotide biosynthesis, UMP => UDP/UTP,CDP/CTP (M00052)
